Path2Models BMID000000142831: Linoleic acid metabolism
Organism: Providencia stuartii (strain MRSN 2154)
1 reaction and 1 gene.
The model assigns no subsystems; reactions are grouped by the KEGG pathway of their KEGG reaction, so a group may be only a fragment of its pathway. Arrows are two-way because the pipeline did not curate directions.

- linoleate + 1-acylglycerophosphocholine ⇌ a 1,2-diacyl-sn-glycero-3-phosphocholine + H2O in the intracellular. Phosphatidylcholine 2-acylhydrolase (EC 3.1.1.4), encoded by S70_11815. KEGG R07064.